# Base excision repair - Streptococcus mutans UA159-FR
KEGG pathway smua03410
Organism: Streptococcus mutans UA159-FR (Prokaryotes > Bacteria > Bacilli > Streptococcus)
Projected from a reference pathway through KEGG orthologs, so not all of it need apply to this organism.
Class: Genetic Information Processing > Replication and repair

Genes
SMUFR_1432: exodeoxyribonuclease III [K01142; EC 3.1.11.2]
tag (SMUFR_1811): DNA-3-methyladenine glycosylase I [K01246; EC 3.2.2.20]
SMUFR_1340: DNA ligase (NAD+) [K01972; EC 6.5.1.2]
polA (SMUFR_0250): DNA polymerase I [K02335; EC 2.7.7.7]
mutY (SMUFR_1623): A/G-specific adenine glycosylase [K03575; EC 3.2.2.31]
SMUFR_1063: uracil-DNA glycosylase [K03648; EC 3.2.2.27]
mpg (SMUFR_1840): DNA-3-methyladenine glycosylase [K03652; EC 3.2.2.21]
SMUFR_1277: single-stranded-DNA-specific exonuclease [K07462; EC 3.1.-.-]
SMUFR_1401: formamidopyrimidine-DNA glycosylase [K10563; EC 3.2.2.23, 4.2.99.18]
SMUFR_1433: endonuclease III [K10773; EC 3.2.2.-, 4.2.99.18]
